Alginate biosynthesis in an organism or community that the file does not name
Subsystem of SRR9205885.asm1 (Gibbons-Lab/2021_microbiome_course_data), a genome-scale metabolic model of an organism or community that the file does not name. It holds 4 reactions and 2 genes.
The model file names no subsystems; reactions are grouped by the subsystem or pathway that their identifiers have in BiGG, VMH, KEGG or MetaCyc, so a group may be only a fragment of its pathway.

1. GDP mannose 6 dehydrogenase (GDPMANNDH)
   GDP-D-mannose + H2O + 2 NAD+ => GDP D mannuronate + 3 H+ + 2 NADH  (cytosol)
   Genes: k141_0_128

2. Prealginate biosynthesis from KT2440 (PALGSKT)
   5 GDP D mannuronate [cytosol] + H2O [cytosol] => 5 GDP [cytosol] + 5 H+ [periplasm] + Prealginate KT2440 beta 1 4 linked copolymers of beta D mannuronic acid 5 units [periplasm]

3. O Acetylation of Alginate  5 units   acetyl coa dependent (ALGAC5)
   5 Acetyl-CoA [cytosol] + Prealginate KT2440 beta 1 4 linked copolymers of beta D mannuronic acid 5 units [periplasm] => Alginate 5 units of D mannuronate completelly acetylated [periplasm] + 5 CoA [cytosol]
   Genes: k141_11_77

4. Alginate secretion  AlgE dependent (ALGSex6)
   Alginate 5 units of D mannuronate completelly acetylated [periplasm] => Alginate 5 units of D mannuronate completelly acetylated [extracellular space]

Genes: k141_11_77, k141_0_128